Steroid degradation - Sphingomonas sp. R1
KEGG pathway sprr00984
Organism: Sphingomonas sp. R1 (Prokaryotes > Bacteria > Alphaproteobacteria > Sphingomonas)
Projected from a reference pathway through KEGG orthologs, so not all of it need apply to this organism.
Only part of this genome's gene assignments is listed here.
Class: Metabolism > Xenobiotics biodegradation and metabolism

[Reactions]
- 3-[(3aS,4S,5R,7aS)-5-Hydroxy-7a-methyl-1-oxooctahydro-1H-inden-4-yl]-3-oxopropanoyl-CoA => Acetyl-CoA + (3aS,4S,5R,7aS)-5-Hydroxy-7a-methyl-1-oxooctahydro-1H-indene-4-carboxyl-CoA. 3-[(3aS,4S,5R,7aS)-5-Hydroxy-7a-methyl-1-oxooctahydro-1H-inden-4-yl]-3-oxopropanoyl-CoA + CoA <=> (3aS,4S,5R,7aS)-5-Hydroxy-7a-methyl-1-oxooctahydro-1H-indene-4-carboxyl-CoA + Acetyl-CoA (R13479, EC 2.3.1.16). Catalysed by acetyl-CoA acyltransferase: OIM94_07900.
- 9-Carboxy-6-methyl-3,7-dioxononanoyl-CoA => Acetyl-CoA + 7-Carboxy-4-methyl-5-oxoheptanoyl-CoA. 9-Carboxy-6-methyl-3,7-dioxononanoyl-CoA + CoA <=> 7-Carboxy-4-methyl-5-oxoheptanoyl-CoA + Acetyl-CoA (R13483, EC 2.3.1.16). Catalysed by acetyl-CoA acyltransferase: OIM94_07900.
- 3,24-Dioxocholest-4-en-26-oyl-CoA => Propanoyl-CoA + 3-Oxochol-4-en-24-oyl-CoA. 3,24-Dioxocholest-4-en-26-oyl-CoA + CoA <=> 3-Oxochol-4-en-24-oyl-CoA + Propanoyl-CoA (R13467, EC 2.3.1.16). Catalysed by acetyl-CoA acyltransferase: OIM94_07900.
- 3,22-Dioxochol-4-en-24-oyl-CoA => Acetyl-CoA + 3-Oxopregnene-20-carboxyl-CoA. 3,22-Dioxochol-4-en-24-oyl-CoA + CoA <=> 3-Oxopregnene-20-carboxyl-CoA + Acetyl-CoA (R13471, EC 2.3.1.16). Catalysed by acetyl-CoA acyltransferase: OIM94_07900.
